Reactions with no subsystem in Escherichia coli EC1870
Subsystem of AGORA2 Escherichia coli EC1870, a genome-scale metabolic model of Escherichia coli EC1870, version 2.01. It holds 39 reactions and 21 genes.

1. ATP synthase (four protons for one ATP), periplasmatic
   ADP [cytosol] + 4 H+ [periplasm] + phosphate [cytosol] → ATP [cytosol] + H2O [cytosol] + 3 H+ [cytosol]

2. cytochrome oxidase bd (ubiquinol-8: 2 protons), periplasmatic
   2 H+ [cytosol] + 0.5 O2 [cytosol] + Ubiquinol-8 [cytosol] → H2O [cytosol] + 2 H+ [periplasm] + Ubiquinone-8 [cytosol]

3. formate dehydrogenase (quinone-8: 2 protons), periplasmatic
   Formate [cytosol] + 3 H+ [cytosol] + Ubiquinone-8 [cytosol] → CO2 [cytosol] + 2 H+ [periplasm] + Ubiquinol-8 [cytosol]

4. FMNH2-dependent monooxygenase, EC 1.14.14.5
   Reduced FMN + Isethionic acid + O2 → FMN + glycolaldehyde + H2O + H+ + Sulfite  (cytosol)
   Genes: BE41_RS05045 or WP_000055981.1

5. FMNH2-dependent monooxygenase (methanesulfonate), EC 1.14.14.34, 1.14.14.5, 1.14.14.
   Reduced FMN + methanesulfonate + O2 → formaldehyde + FMN + H2O + H+ + Sulfite  (cytosol)
   Genes: WP_000055981.1 or BE41_RS05045

6. FMNH2-dependent monooxygenase (ethanesulfonate)
   ethanesulfonate + Reduced FMN + O2 → Acetaldehyde + FMN + H2O + H+ + Sulfite  (cytosol)
   Genes: BE41_RS05045 or WP_000055981.1

7. FMNH2-dependent monooxygenase (butanesulfonate), EC 1.14.14.5
   butanesulfonate + Reduced FMN + O2 → Butanal + FMN + H2O + H+ + Sulfite  (cytosol)
   Genes: BE41_RS05045 or WP_000055981.1

8. FMN-dependent monooxygenase (hexanesulfonate)
   Reduced FMN + hexanesulfonate + O2 → FMN + H2O + H+ + hexanal + Sulfite  (cytosol)
   Genes: BE41_RS05045 or WP_000055981.1

9. FMNH2-dependent monooxygenase (sulfoacetate)
   Reduced FMN + O2 + sulfoacetate → FMN + glyoxylate + H2O + H+ + Sulfite  (cytosol)
   Genes: BE41_RS05045 or WP_000055981.1

10. Fe2 NAD oxidoreductase
   2 Fe2+ + H+ + NAD+ ⇌ 2 Fe3+ + NADH  (cytosol)
   Genes: BE41_RS04380

11. bio1
   0.0030965 10-Formyltetrahydrofolate + 0.0030965 2-Demethylmenaquinone 8 + 0.0030965 5-Methyltetrahydrofolate + 0.0030965 acyl carrier protein + 0.025011 Peptidoglycan polymer (n subunits) + 0.0030965 Adenosylcobalamin + 0.42793 L-alanine + 0.0030965 S-Adenosyl-L-methionine + 0.2467 L-arginine + 0.20083 L-asparagine + 0.20083 L-aspartate + 40.1102 ATP + 0.0030965 calcium(2+) + 0.0030965 Chloride + 0.010648 cardiolipin (tetraoctadecanoyl, n-C18:0) + 0.010648 cardiolipin (14-methyl-hexadecanoyl, anteiso-C17) + 0.010648 cardiolipin (15-methyl-hexadecanoyl, iso-C17) + 0.0030965 CoA + 0.0030965 Co2+ + 0.025011 core oligosaccharide lipid A + 0.084104 CTP + 0.0030965 Cu2+ + 0.076147 L-cysteine + 0.015957 dATP + 0.016085 dCTP + 0.016085 dGTP + DNA replication + 0.02504 dTDP-L-rhamnose + 0.015957 dTTP + 0.0030965 FAD + 0.0030965 Fe2+ + 0.0030965 Fe3+ + 0.21909 L-glutamine + 0.21909 L-glutamate + 0.50987 Glycine + 0.0030965 Reduced glutathione + 0.13541 GTP + 35.5403 H2O + 0.079264 L-histidine + 0.2418 L-isoleucine + 0.0030965 potassium + 0.02504 KDO(2)-lipid IV(A) with laurate + 0.37539 L-leucine + 0.28544 L-lysine + 0.1278 L-methionine + 0.0030965 magnesium + 0.0030965 Mn2+ + 0.0030965 Menaquinone 8 + 0.0030965 NAD+ + 0.0030965 NADP+ + 0.010648 phosphatidylethanolamine (dioctadecanoyl, n-C18:0) + 0.010648 Phosphatidylethanolamine (14-methyl-hexadecanoyl, anteiso-C17) + 0.010648 Phosphatidylethanolamine (15-methyl-hexadecanoyl, iso-C17) + 0.010648 Phosphatidylglycerol (dioctadecanoyl, n-C18:0) + 0.010648 Phosphatidylglycerol (14-methyl-hexadecanoyl, anteiso-C17) + 0.010648 Phosphatidylglycerol (15-methyl-hexadecanoyl, iso-C17) + 0.15452 L-phenylalanine + 0.0030965 Protoheme + 0.18435 L-proline + Protein biosynthesis + 0.0030965 Putrescine + 0.0030965 Pyridoxal 5-phosphate + 0.0030965 Ubiquinone-8 + 0.0030965 Riboflavin + RNA transcription + 0.17946 L-serine + 0.0030965 Siroheme + 0.0030965 sulfate + 0.0030965 Spermidine + 0.0030965 5,6,7,8-Tetrahydrofolate + 0.0030965 Thiamine diphosphate + 0.21107 L-threonine + 0.047202 L-tryptophan + 0.12068 L-tyrosine + 0.025011 Undecaprenyl diphosphate + 0.090832 UTP + 0.35223 L-valine + 0.0030965 Zinc → 0.025011 Peptidoglycan polymer (n-1 subunits) + 40 ADP + 0.0030965 apoprotein + Produced biomass + 0.0030965 Cobinamide + 0.0030965 5,6-Dimethylbenzimidazole + 40 H+ + 39.9969 phosphate + 0.4846 Diphosphate  (cytosol)

12. flavin reductase (NAD), EC 1.5.1.36, 1.5.1.41
   H+ + NADH + Riboflavin → NAD+ + Reduced riboflavin  (cytosol)
   Genes: BE41_RS02690

13. frdo, EC 1.18.1.2
   Reduced ferredoxin + NADP+ → Oxidized ferredoxin + H+ + NADPH  (cytosol)
   Genes: WP_001287049.1 or BE41_RS25370 or WP_000796310.1

14. hydrogen:ferredoxin oxidoreductase, EC 1.12.7.2
   Reduced ferredoxin → Oxidized ferredoxin + Hydrogen  (cytosol)

15. hydrogenase (ubiquinone-8: 2 protons), periplasmatic
   Hydrogen [cytosol] + 2 H+ [cytosol] + Ubiquinone-8 [cytosol] → 2 H+ [periplasm] + Ubiquinol-8 [cytosol]

16. Hydrogenase (menaquinone8: 2 protons), periplasmatic
   Hydrogen [cytosol] + 2 H+ [cytosol] + Menaquinone 8 [cytosol] → 2 H+ [periplasm] + Menaquinol 8 [cytosol]

17. Cytochrome oxidase, proton pump (Menaquinol), periplasmatic
   4 H+ [cytosol] + Menaquinol 8 [cytosol] + 0.5 O2 [cytosol] → H2O [cytosol] + 4 H+ [periplasm] + Menaquinone 8 [cytosol]

18. NADH dehydrogenase (menaquinone-8 & 0 protons), EC 1.6.5.3
   H+ + Menaquinone 8 + NADH → Menaquinol 8 + NAD+  (cytosol)
   Genes: WP_001301763.1 or BE41_RS06995

19. cytochrome oxidase bd (menaquinol-8: 2 protons), periplasmatic
   2 H+ [cytosol] + Menaquinol 8 [cytosol] + 0.5 O2 [cytosol] → H2O [cytosol] + 2 H+ [periplasm] + Menaquinone 8 [cytosol]

20. Dimethyl sulfoxide reductase (Menaquinol 8), EC 1.8.5.3
   Dimethyl sulfoxide + Menaquinol 8 → Dimethyl sulfide + H2O + Menaquinone 8  (cytosol)
   Genes: (BE41_RS17520 or BE41_RS04845) and (BE41_RS04850 or BE41_RS17515) and (BE41_RS17510 or BE41_RS04855)

21. Dimethyl sulfoxide reductase (Menaquinol), periplasmatic
   Dimethyl sulfoxide [periplasm] + Menaquinol 8 [cytosol] → Dimethyl sulfide [periplasm] + H2O [periplasm] + Menaquinone 8 [cytosol]

22. Ammonia-forming cytochrome c nitrite reductase, periplasmic (Menaquinol), periplasmatic
   2 H+ [periplasm] + 3 Menaquinol 8 [cytosol] + Nitrite [periplasm] → 2 H2O [periplasm] + 3 Menaquinone 8 [cytosol] + Ammonium [periplasm]

23. Nitrate reductase (Menaquinol-8), periplasmatic
   2 H+ [cytosol] + Menaquinol 8 [cytosol] + Nitrate [cytosol] → H2O [cytosol] + 2 H+ [periplasm] + Menaquinone 8 [cytosol] + Nitrite [cytosol]

24. Cytochrome c nitrite reductase, EC 1.7.2.2
   6 Ferricytochrome c + 2 H2O + Ammonium ⇌ 6 Ferrocytochrome C + 8 H+ + Nitrite  (cytosol)
   Genes: BE41_RS26260

25. Respiratory nitrate reductase, periplasmic (Menaquinol), periplasmatic
   Menaquinol 8 [cytosol] + Nitrate [periplasm] → H2O [periplasm] + Menaquinone 8 [cytosol] + Nitrite [periplasm]

26. Ammonia-forming cytochrome c nitrite reductase, periplasmic (Ubiquinol), periplasmatic
   2 H+ [periplasm] + Nitrite [periplasm] + 3 Ubiquinol-8 [cytosol] → 2 H2O [periplasm] + Ammonium [periplasm] + 3 Ubiquinone-8 [cytosol]

27. Trimethylamine N-oxide reductase (menaquinol 8), EC 1.6.6.9
   H+ + Menaquinol 8 + Trimethylamine N-oxide → H2O + Menaquinone 8 + trimethylamine  (cytosol)
   Genes: (BE41_RS17520 or BE41_RS04845) and (BE41_RS17510 or BE41_RS04855) and (BE41_RS17515 or BE41_RS04850)

28. Trimethylamine N-oxide reductase menaquinol 8 (extracellular) irreversible, periplasmatic
   H+ [periplasm] + Menaquinol 8 [cytosol] + Trimethylamine N-oxide [periplasm] → H2O [periplasm] + Menaquinone 8 [cytosol] + trimethylamine [periplasm]

29. Trimethylamine N-oxide reductase demethylmenaquinol 8 (extracellular), periplasmatic
   2-Demethylmenaquinol 8 [cytosol] + H+ [periplasm] + Trimethylamine N-oxide [periplasm] ⇌ 2-Demethylmenaquinone 8 [cytosol] + H2O [periplasm] + trimethylamine [periplasm]

30. Hydrogenase (Demethylmenaquinone-8: 2 protons), EC 1.12.99.6
   2-Demethylmenaquinone 8 + Hydrogen → 2-Demethylmenaquinol 8  (cytosol)
   Genes: (BE41_RS20065 or BE41_RS05690) and (BE41_RS20080 or BE41_RS05685)

31. Dimethyl sulfoxide reductase (Demethylmenaquinol 8), EC 1.8.5.3
   2-Demethylmenaquinol 8 + Dimethyl sulfoxide → 2-Demethylmenaquinone 8 + Dimethyl sulfide + H2O  (cytosol)
   Genes: (BE41_RS04845 or BE41_RS17520) and (BE41_RS04855 or BE41_RS17510) and (BE41_RS17515 or BE41_RS04850)

32. NADH dehydrogenase (demethylmenaquinone-8 & 0 protons), EC 1.6.5.3
   2-Demethylmenaquinone 8 + H+ + NADH → 2-Demethylmenaquinol 8 + NAD+  (cytosol)
   Genes: BE41_RS06995 or WP_001301763.1

33. Dimethyl sulfoxide reductase (2-demethylmenaquinone), periplasmatic
   2-Demethylmenaquinol 8 [cytosol] + Dimethyl sulfoxide [periplasm] → 2-Demethylmenaquinone 8 [cytosol] + Dimethyl sulfide [periplasm] + H2O [periplasm]

34. Trimethylamine N-oxide reductase (demethylmenaquinol 8), EC 1.6.6.9
   2-Demethylmenaquinol 8 + H+ + Trimethylamine N-oxide → 2-Demethylmenaquinone 8 + H2O + trimethylamine  (cytosol)
   Genes: (BE41_RS04855 or BE41_RS17510) and (BE41_RS04850 or BE41_RS17515) and (BE41_RS04845 or BE41_RS17520)

35. NADH dehydrogenase (ubiquinone-8 ), EC 1.6.5.3
   H+ + NADH + Ubiquinone-8 → NAD+ + Ubiquinol-8  (cytosol)
   Genes: WP_001301763.1 or BE41_RS06995

36. NADH dehydrogenase (ubiquinone-8 & 3.5 protons), periplasmatic
   4.5 H+ [cytosol] + NADH [cytosol] + Ubiquinone-8 [cytosol] → 3.5 H+ [periplasm] + NAD+ [cytosol] + Ubiquinol-8 [cytosol]

37. Nitrate reductase (Ubiquinol-8), periplasmatic
   2 H+ [cytosol] + Nitrate [cytosol] + Ubiquinol-8 [cytosol] → H2O [cytosol] + 2 H+ [periplasm] + Nitrite [cytosol] + Ubiquinone-8 [cytosol]

38. Respiratory nitrate reductase, periplasmic (Ubiquinol), periplasmatic
   Nitrate [periplasm] + Ubiquinol-8 [cytosol] → H2O [periplasm] + Nitrite [periplasm] + Ubiquinone-8 [cytosol]

39. sn-glycerol 3-phosphate:quinone oxidoreductase
   Glycerol 3-phosphate + Chinone ⇌ Dihydroxyacetone phosphate + Hydroquinone  (cytosol)
   Genes: WP_000448121.1

Genes: BE41_RS17520, BE41_RS04845, BE41_RS04850, BE41_RS17515, BE41_RS17510, BE41_RS04855, BE41_RS05045, WP_000055981.1, BE41_RS04380, BE41_RS02690, WP_001287049.1, BE41_RS25370, WP_000796310.1, BE41_RS20065, BE41_RS05690, BE41_RS20080, BE41_RS05685, WP_001301763.1, BE41_RS06995, BE41_RS26260, WP_000448121.1